174.80 (emmamglass/PATHGENN): Citrate cycle (TCA cycle)
Organism: Leptospira borgpetersenii
11 reactions and 15 genes.
The model file names no subsystems; reactions are grouped by the subsystem or pathway that their identifiers have in BiGG, VMH, KEGG or MetaCyc, so a group may be only a fragment of its pathway.
Identifiers like lbj:LBJ_2273 are KEGG genes, often of other species, which seem to stand in for this genome's matching genes.

1. Succinate Thiokinase, EC 6.2.1.5
   ATP + CoA + Succinate <=> ADP + Phosphate + Succinyl-CoA  (cytosol)
   Genes: lbj:LBJ_2273 or lbj:LBJ_2274

2. 2-oxoacid dehydrogenase family protein, EC 2.3.1.61
   Succinyl-CoA + Dihydrolipoamide-E <=> S-Succinyldihydrolipoamide-E + CoA  (cytosol)
   Genes: lbj:LBJ_2125

3. 2-oxoglutarate dehydrogenase E1 component, putative / oxoglutarate decarboxylase, putative / alpha-ketoglutaric dehydrogenase, putative, EC 1.2.4.2
   3-Carboxy-1-hydroxypropyl-ThPP + Enzyme N6-(lipoyl)lysine <=> S-Succinyldihydrolipoamide-E + TPP  (cytosol)
   Genes: lbj:LBJ_2123

4. 2-Oxoglutarate Dehydrogenase E1 Component, Putative / Oxoglutarate Decarboxylase, Putative / Alpha-Ketoglutaric Dehydrogenase, Putative, EC 1.2.4.2
   2-Oxoglutarate + TPP + H+ => 3-Carboxy-1-hydroxypropyl-ThPP + CO2  (cytosol)
   Genes: lbj:LBJ_2123

5. Complex_II, EC 1.3.5.1
   Succinate + Q <=> QH2 + Fumarate  (cytosol)
   Genes: lbj:LBJ_1505 or lbl:LBL_1728 or lbj:LBJ_1503 or caba:SBC2_75270

6. Malate Dehydrogenase (Nad), EC 1.1.1.299, 1.1.1.37
   L-Malate + NAD <=> NADH + Oxaloacetate + H+  (cytosol)
   Genes: lbj:LBJ_1874

7. Citrate Synthase, EC 2.3.3.1, 2.3.3.16, 2.3.3.3
   H2O + Acetyl-CoA + Oxaloacetate => CoA + H+ + Citrate  (cytosol)
   Genes: lbj:LBJ_2538 or lbj:LBJ_0747

8. Aconitate Hydratase, EC 4.2.1.3, 4.2.1.4
   Citrate <=> H2O + cis-Aconitate  (cytosol)
   Genes: lbj:LBJ_4240 or hyf:DTO96_101282

9. Aconitate Hydratase, Cytoplasmic, Putative / Citrate Hydro-Lyase/Aconitase, Putative, EC 4.2.1.3
   cis-Aconitate + H2O <=> Isocitrate  (cytosol)
   Genes: lbj:LBJ_4240 or hyf:DTO96_101282

10. Isocitrate:Nadp+ Oxidoreductase, EC 1.1.1.42
   Isocitrate + NADP <=> NADPH + H+ + Oxalosuccinate  (cytosol)
   Genes: lbj:LBJ_0210 or lbl:LBL_0271

11. IDH (ambiguous), EC 1.1.1.42, 4.1.1.-
   Oxalosuccinate + H+ => CO2 + 2-Oxoglutarate  (cytosol)
   Genes: lbj:LBJ_0210 or lbl:LBL_0271

Genes: lbj:LBJ_0210, lbl:LBL_0271, lbj:LBJ_4240, hyf:DTO96_101282, lbj:LBJ_2123, lbj:LBJ_2273, lbj:LBJ_2274, lbj:LBJ_1505, lbl:LBL_1728, lbj:LBJ_1503, caba:SBC2_75270, lbj:LBJ_2538, lbj:LBJ_0747, lbj:LBJ_1874, lbj:LBJ_2125